Path2Models BMID000000141214: Carbon fixation pathways in prokaryotes
Organism: Amoebophilus asiaticus (strain 5a2)
9 reactions and 14 genes.
The model assigns no subsystems; reactions are grouped by the KEGG pathway of their KEGG reaction, so a group may be only a fragment of its pathway. Arrows are two-way because the pipeline did not curate directions.

- H(+) + malonyl-CoA(5-) + ADP + phosphate <-> acetyl-CoA(4-) + ATP + bicarbonate in the intracellular. Acetyl-CoA:carbon-dioxide ligase (ADP-forming) (EC 6.4.1.2), encoded by Aasi_0321 or Aasi_0715 or Aasi_0716 or Aasi_1431.
- H(+) + CO(2) + reduced ferredoxin + acetyl-CoA(4-) <-> CoA + oxidized ferredoxin + pyruvate in the intracellular. pyruvate:ferredoxin 2-oxidoreductase (CoA-acetylating) (EC 1.2.7.-, 1.2.7.1), encoded by Aasi_0029 or Aasi_0435 or Aasi_0651 or Aasi_1605.
- 2 H(+) + CO(2) + 2 reduced ferredoxin + succinyl-CoA(5-) <-> CoA + 2 oxidized ferredoxin + 2-oxoglutarate in the intracellular. 2-oxoglutarate:ferredoxin oxidoreductase (decarboxylating) (EC 1.2.7.3), encoded by Aasi_0435 or Aasi_0642.
- H2O + pyruvate + ATP <-> 2 H(+) + AMP + phosphoenolpyruvate + phosphate in the intracellular. ATP:pyruvate,water phosphotransferase (EC 2.7.9.2), encoded by Aasi_1209 or Aasi_1420.
- H(+) + oxaloacetate + phosphate <-> CO(2) + H2O + phosphoenolpyruvate in the intracellular. phosphate:oxaloacetate carboxy-lyase (adding phosphate;phosphoenolpyruvate-forming) (EC 4.1.1.31), encoded by Aasi_1049.
- (6R)-5,10-methylenetetrahydrofolate + NADP(+) <-> (6R)-5,10-methenyltetrahydrofolate + NADPH in the intracellular. 5,10-methylenetetrahydrofolate:NADP+ oxidoreductase (EC 1.5.1.5), encoded by Aasi_0928.
- H2O + (6R)-5,10-methenyltetrahydrofolate <-> H(+) + 10-formyltetrahydrofolate(2-) in the intracellular. 5,10-Methenyltetrahydrofolate 5-hydrolase (decyclizing) (EC 3.5.4.9, 6.3.4.3), encoded by Aasi_0928.
- H2O + crotonoyl-CoA(4-) <-> (S)-3-hydroxybutanoyl-CoA(4-) in the intracellular. (S)-3-Hydroxybutanoyl-CoA hydro-lyase (EC 4.2.1.-, 4.2.1.116, 4.2.1.17, 4.2.1.55), encoded by Aasi_0328.
- H(+) + NADH(2-) + oxaloacetate <-> NAD(+) + (S)-malate in the intracellular. (S)-malate:NAD+ oxidoreductase (EC 1.1.1.299, 1.1.1.37, 1.1.1.38), no gene assigned.